One subsystem of Path2Models BMID000000140922, a genome-scale metabolic model of Thermococcus sp. (strain CGMCC 1.5172 / 4557): 33 reactions and 37 genes.
The model assigns no subsystems; reactions are grouped by the KEGG pathway of their KEGG reaction, so a group may be only a fragment of its pathway. Arrows are two-way because the pipeline did not curate directions.

- H(+) + L-glutamine zwitterion + ADP + phosphate ⇌ NH4(+) + ATP + L-glutamate in the intracellular. L-Glutamate:ammonia ligase (ADP-forming) (EC 6.3.1.2), encoded by glnA or MetaCyc_GHEX_1302_MONOMER.
- H2O + NAD(+) + L-glutamate ⇌ H(+) + NADH(2-) + NH4(+) + 2-oxoglutarate in the intracellular. L-glutamate:NAD+ oxidoreductase (deaminating) (EC 1.4.1.2, 1.4.1.3, 1.4.1.4), encoded by gdhA or GQS_RS02320 or gltA or gltA or GQS_RS09390 or MetaCyc_GHEX_895_MONOMER.
- H2O + NADP(+) + L-glutamate ⇌ H(+) + NH4(+) + 2-oxoglutarate + NADPH in the intracellular. L-Glutamate:NADP+ oxidoreductase (deaminating) (EC 1.4.1.13, 1.4.1.2, 1.4.1.3, 1.4.1.4), encoded by gdhA or GQS_RS02320 or gltA or gltA or GQS_RS09390 or MetaCyc_GHEX_475_MONOMER or MetaCyc_GHEX_895_MONOMER.
- 2-oxoglutarate + 4-hydroxy-L-glutamate(1-) ⇌ L-glutamate + D-4-hydroxy-2-oxoglutarate in the intracellular. L-erythro-4-hydroxyglutamate:2-oxoglutarate aminotransferase (EC 2.6.1.1, 2.6.1.23), encoded by GQS_RS09390.
- pyruvate + glyoxylate ⇌ D-4-hydroxy-2-oxoglutarate in the intracellular. D-4-Hydroxy-2-oxoglutarate glyoxylate-lyase (EC 4.1.1.3, 4.1.2.14, 4.1.3.16), encoded by GQS_RS05080.
- 4-hydroxy-L-glutamate(1-) + oxaloacetate ⇌ D-4-hydroxy-2-oxoglutarate + D-aspartate(1-) in the intracellular. D-Aspartate:2-oxoglutarate aminotransferase (EC 2.6.1.21), encoded by GQS_RS09390.
- H2O + L-glutamine zwitterion ⇌ NH4(+) + L-glutamate in the intracellular. L-Glutamine amidohydrolase (EC 1.4.1.13, 1.4.7.1, 3.5.1.2, 3.5.1.38, 4.3.3.6, 6.3.5.4, 6.3.5.5), encoded by glnA or MetaCyc_GHEX_475_MONOMER or MetaCyc_GHEX_1190_MONOMER or MetaCyc_GHEX_2061_MONOMER.
- L-ornithinium(1+) + N-acetyl-L-glutamate(2-) ⇌ N(2)-acetyl-L-ornithine zwitterion + L-glutamate in the intracellular. N2-Acetyl-L-ornithine:L-glutamate N-acetyltransferase (EC 2.3.1.35), encoded by GQS_RS00305.
- H2O + N(2)-acetyl-L-ornithine zwitterion ⇌ L-ornithinium(1+) + acetate in the intracellular. N2-Acetyl-L-ornithine amidohydrolase (EC 3.5.1.14, 3.5.1.16), encoded by GQS_RS00305 or MetaCyc_GHEX_62_MONOMER.
- H(+) + L-citrulline zwitterion + phosphate ⇌ L-ornithinium(1+) + carbamoyl phosphate(2-) in the intracellular. Carbamoyl-phosphate:L-ornithine carbamoyltransferase (EC 2.1.3.3), encoded by argF or MetaCyc_GHEX_609_MONOMER.
- H2O + L-argininium(1+) ⇌ L-ornithinium(1+) + urea in the intracellular. L-Arginine amidinohydrolase (EC 3.5.3.1), encoded by MetaCyc_GHEX_717_MONOMER.
- H2O + agmatinium(2+) ⇌ urea + putrescine in the intracellular. Agmatine amidinohydrolase (EC 3.5.3.11), encoded by speB or MetaCyc_GHEX_617_MONOMER.
- H(+) + spermidine(3+) + 5'-S-methyl-5'-thioadenosine ⇌ putrescine + S-adenosylmethioninaminium in the intracellular. S-adenosylmethioninamine:putrescine 3-aminopropyltransferase (EC 2.5.1.16), encoded by speE or MetaCyc_GHEX_1860_MONOMER.
- H(+) + S-adenosyl-L-methionine ⇌ CO(2) + S-adenosylmethioninaminium in the intracellular. S-adenosyl-L-methionine carboxy-lyase [(5-deoxy-5-adenosyl)(3-aminopropyl)methylsulfonium-forming] (EC 4.1.1.50), encoded by speD or MetaCyc_GHEX_1333_MONOMER.
- H(+) + 5'-S-methyl-5'-thioadenosine + spermine(4+) ⇌ spermidine(3+) + S-adenosylmethioninaminium in the intracellular. S-adenosylmethioninamine:spermidine 3-aminopropyltransferase (EC 2.5.1.16, 2.5.1.22), encoded by speE.
- 2 H(+) + carbamoyl phosphate(2-) + ADP ⇌ CO(2) + NH4(+) + ATP in the intracellular. ATP:carbamate phosphotransferase (EC 2.7.2.2), encoded by arcC or MetaCyc_GHEX_1615_MONOMER.
- H(+) + L-argininium(1+) ⇌ CO(2) + agmatinium(2+) in the intracellular. L-arginine carboxy-lyase (agmatine-forming) (EC 4.1.1.19), encoded by GQS_RS09170 or MetaCyc_GHEX_1862_MONOMER.
- 3 H(+) + carbamoyl phosphate(2-) + 2 ADP + phosphate ⇌ CO(2) + NH4(+) + H2O + 2 ATP in the intracellular. Carbon-dioxide:ammonia ligase (ADP-forming,carbamate-phosphorylating) (EC 6.3.4.16), encoded by arcC.
- 3 H(+) + urea-1-carboxylate + H2O ⇌ 2 CO(2) + 2 NH4(+) in the intracellular. urea-1-carboxylate amidohydrolase (EC 3.5.1.54), encoded by MetaCyc_GHEX_2099_MONOMER or MetaCyc_GHEX_2100_MONOMER.
- H2O + 4-guanidiniumylbutanamide(1+) ⇌ 4-guanidinobutanoic acid zwitterion + NH4(+) in the intracellular. 4-Guanidinobutanamide amidohydrolase (EC 3.5.1.4), encoded by MetaCyc_GHEX_1083_MONOMER or MetaCyc_GHEX_1855_MONOMER.
- H2O + N-acetyl-L-citrullinate ⇌ L-citrulline zwitterion + acetate in the intracellular. N-acetyl-L-citrulline amidohydrolase (EC 3.5.1.16, 3.5.1.-), encoded by GQS_RS00305 or MetaCyc_GHEX_62_MONOMER.
- H(+) + diphosphate(3-) + AMP + (N(omega)-L-arginino)succinate(1-) ⇌ L-citrulline zwitterion + ATP + L-aspartate(1-) in the intracellular. L-Citrulline:L-aspartate ligase (AMP-forming) (EC 6.3.4.5), no gene assigned.
- 2-oxoglutarate + N(2)-acetyl-L-ornithine zwitterion ⇌ 2-acetamido-5-oxopentanoate + L-glutamate in the intracellular. N2-Acetyl-L-ornithine:2-oxoglutarate aminotransferase (EC 2.6.1.11), encoded by MetaCyc_GHEX_1506_MONOMER.
- H(+) + N-acetyl-L-gamma-glutamyl phosphate(3-) + NADPH ⇌ 2-acetamido-5-oxopentanoate + NADP(+) + phosphate in the intracellular. N-acetyl-L-glutamate-5-semialdehyde:NADP+ 5-oxidoreductase (phosphrylating) (EC 1.2.1.38), no gene assigned.
- 2 H2O + (S)-1-pyrroline-5-carboxylate + NAD(+) ⇌ H(+) + NADH(2-) + L-glutamate in the intracellular. (S)-1-pyrroline-5-carboxylate:NAD+ oxidoreductase (EC 1.5.1.-, 1.5.1.12), no gene assigned.
- ATP + L-glutamate ⇌ L-gamma-glutamyl phosphate(2-) + ADP in the intracellular. ATP:L-glutamate 5-phosphotransferase (EC 2.7.2.11), encoded by MetaCyc_GHEX_927_MONOMER.
- H(+) + CoA + N-acetyl-L-glutamate(2-) ⇌ acetyl-CoA(4-) + L-glutamate in the intracellular. acetyl-CoA:L-glutamate N-acetyltransferase (EC 2.1.4.1, 2.3.1.1), no gene assigned.
- creatinine + H2O ⇌ creatine zwitterion in the intracellular. Creatinine amidohydrolase (EC 3.5.2.10), encoded by GQS_RS09135.
- H(+) + H2O + (S)-1-pyrroline-5-carboxylate ⇌ L-glutamic 5-semialdehyde zwitterion in the intracellular. R03314, no gene assigned.
- H(+) + N(omega)-phosphonato-L-arginine + ADP ⇌ ATP + L-argininium(1+) in the intracellular. ATP:L-arginine Nomega-phosphotransferase (EC 2.7.3.3), encoded by MetaCyc_GHEX_2071_MONOMER.
- L-argininium(1+) + fumarate(2-) ⇌ (N(omega)-L-arginino)succinate(1-) in the intracellular. 2-(Nomega-L-arginino)succinate arginine-lyase (fumarate-forming) (EC 4.3.2.1), encoded by MetaCyc_GHEX_73_MONOMER.
- H(+) + AH2 + (S)-1-pyrroline-5-carboxylate ⇌ L-proline + an oxidized electron acceptor in the intracellular. L-proline:(acceptor) oxidoreductase (EC 1.5.99.8), encoded by MetaCyc_GHEX_1791_MONOMER or MetaCyc_GHEX_1792_MONOMER.
- ATP + N-acetyl-L-glutamate(2-) ⇌ N-acetyl-L-gamma-glutamyl phosphate(3-) + ADP in the intracellular. ATP:N-acetyl-L-glutamate 5-phosphotransferase (EC 2.7.2.8), no gene assigned.

Subsystem: Arginine and proline metabolism